SRR9220455.asm1 (Gibbons-Lab/2021_microbiome_course_data): Fatty Acid Degradation
Organism: an organism or community that the file does not name
7 reactions and 10 genes.
The model file names no subsystems; reactions are grouped by the subsystem or pathway that their identifiers have in BiGG, VMH, KEGG or MetaCyc, so a group may be only a fragment of its pathway.

- Crotonoyl-CoA + H+ + Nicotinamide adenine dinucleotide - reduced -> Butanoyl-CoA + Nicotinamide adenine dinucleotide in the cytosol. Acyl-CoA dehydrogenase (butanoyl-CoA) (EC 1.3.1.44, 1.3.1.9, 1.3.99.2), encoded by k141_89_215.
- H+ + Trans-Hex-2-enoyl-CoA + Nicotinamide adenine dinucleotide - reduced <-> Hexanoyl-CoA (n-C6:0CoA) + Nicotinamide adenine dinucleotide in the cytosol. Acyl-CoA dehydrogenase (hexanoyl-CoA) (EC 1.3.1.44), encoded by k141_73_5 or k141_89_215.
- Nicotinamide adenine dinucleotide + Octanoyl-CoA (n-C8:0CoA) <-> H+ + Nicotinamide adenine dinucleotide - reduced + Trans-Oct-2-enoyl-CoA in the cytosol. Acyl-CoA dehydrogenase (octanoyl-CoA) (EC 1.3.99.3), encoded by k141_73_5 or k141_89_215.
- ATP + Coenzyme A + Tetradecanoate (n-C14:0) -> AMP + Diphosphate + Tetradecanoyl-CoA (n-C14:0CoA) in the cytosol. Fatty acid  CoA ligase  tetradecanoate, encoded by k141_102_109 or k141_27_13 or k141_27_26 or k141_28_167 or k141_28_268.
- Nicotinamide adenine dinucleotide + Tetradecanoyl-CoA (n-C14:0CoA) <-> H+ + Nicotinamide adenine dinucleotide - reduced + Trans-Tetradec-2-enoyl-CoA in the cytosol. Acyl-CoA dehydrogenase (tetradecanoyl-CoA) (EC 1.3.99.3), encoded by k141_73_5 or k141_89_215.
- (S)-3-Hydroxybutanoyl-CoA <-> (R)-3-Hydroxybutyryl-CoA in the cytosol. 3 hydroxyacyl CoA dehydratase  3 hydroxybutanoyl CoA, encoded by k141_102_90 or k141_94_5.
- (R)-3-Hydroxybutyryl-CoA + H2O -> (R)-3-Hydroxybutanoate + Coenzyme A + H+ in the cytosol. R hydroxy acyl CoA thioesterase  C40, encoded by k141_122_95.

Genes: k141_89_215, k141_73_5, k141_102_109, k141_27_13, k141_27_26, k141_28_167, k141_28_268, k141_102_90, k141_94_5, k141_122_95